JX_bin_6_pep (JianfengLiu1/Biohydrogen_GEMs_iMeta): Inorganic Ion Transport and Metabolism
Organism: an organism or community that the file does not name
10 reactions and 11 genes.
The model file names no subsystems; reactions are grouped by the subsystem or pathway that their identifiers have in BiGG, VMH, KEGG or MetaCyc, so a group may be only a fragment of its pathway.

1. Ferroxidase, EC 1.16.3.1
   4 Fe2+ + 4 H+ + O2 => 4 Iron (Fe3+) + 2 H2O  (cytosol)
   Genes: JX_bin_6_GM000297

2. Hydrogen sulfide oxidation
   Hydrogen sulfide + 2 O2 => 2 H+ + Sulfate  (cytosol)
   Genes: none (spontaneous)

3. Potassium transport in via proton symport (periplasm)
   H+ [periplasm] + Potassium [periplasm] => H+ [cytosol] + Potassium [cytosol]
   Genes: JX_bin_6_GM000900 or (JX_bin_6_GM000900 and JX_bin_6_GM000901)

4. Ammonia reversible transport (periplasm)
   Ammonium [periplasm] <=> Ammonium [cytosol]
   Genes: none (spontaneous)

5. Nitrate transport in via nitrite antiport (periplasm)
   Nitrite [cytosol] + Nitrate [periplasm] => Nitrite [periplasm] + Nitrate [cytosol]

6. NO transport (diffusion)
   Nitric oxide [periplasm] <=> Nitric oxide [cytosol]
   Genes: none (spontaneous)

7. O2 transport via diffusion (periplasm)
   O2 [periplasm] <=> O2 [cytosol]
   Genes: none (spontaneous)

8. Phosphate transport via ABC system (uptake, periplasm), EC 3.6.3.27
   ATP [cytosol] + H2O [cytosol] + Phosphate [periplasm] => ADP [cytosol] + H+ [cytosol] + 2 Phosphate [cytosol]
   Genes: JX_bin_6_GM000301 or (JX_bin_6_GM000305 and JX_bin_6_GM000306 and JX_bin_6_GM000307 and JX_bin_6_GM000308)

9. Zinc (Zn+2) ABC transporter, efflux (periplasm), EC 3.6.3.5
   ATP [cytosol] + H2O [cytosol] + Zinc [cytosol] => ADP [cytosol] + H+ [cytosol] + Phosphate [cytosol] + Zinc [periplasm]
   Genes: JX_bin_6_GM001196

10. Zinc (Zn+2) transport via ABC system (periplasm), EC 3.6.3.5
   ATP [cytosol] + H2O [cytosol] + Zinc [periplasm] => ADP [cytosol] + H+ [cytosol] + Phosphate [cytosol] + Zinc [cytosol]
   Genes: JX_bin_6_GM000071 and JX_bin_6_GM000072